Cardiolipin Biosynthesis CL(a-13:0/a-25:0/i-22:0/i-16:0)[rac] (SMP0425922)

Organism: Mus musculus
Category: Metabolite Pathway / Metabolic

Summary
Cardiolipin (CL) is an important component of the inner mitochondrial membrane where it constitutes about 20% of the total lipid composition. It is essential for the optimal function of numerous enzymes that are involved in mitochondrial energy metabolism (Wikipedia). Cardiolipin biosynthesis occurs mainly in the mitochondria, but there also exists an alternative synthesis route for CDP-diacylglycerol that takes place in the endoplasmic reticulum. This second route may supplement this pathway. All membrane-localized enzymes are coloured dark green in the image. First, dihydroxyacetone phosphate (or glycerone phosphate) from glycolysis is used by the cytosolic enzyme glycerol-3-phosphate dehydrogenase [NAD(+)] to synthesize sn-glycerol 3-phosphate. Second, the mitochondrial outer membrane enzyme glycerol-3-phosphate acyltransferase esterifies an acyl-group to the sn-1 position of sn-glycerol 3-phosphate to form 1-acyl-sn-glycerol 3-phosphate (lysophosphatidic acid or LPA). Third, the enzyme 1-acyl-sn-glycerol-3-phosphate acyltransferase converts LPA into phosphatidic acid (PA or 1,2-diacyl-sn-glycerol 3-phosphate) by esterifying an acyl-group to the sn-2 position of the glycerol backbone. PA is then transferred to the inner mitochondrial membrane to continue cardiolipin synthesis. Fourth, magnesium-dependent phosphatidate cytidylyltransferase catalyzes the conversion of PA into CDP-diacylglycerol. Fifth, CDP-diacylglycerol--glycerol-3-phosphate 3-phosphatidyltransferase synthesizes phosphatidylglycerophosphate (PGP). Sixth, phosphatidylglycerophosphatase and protein-tyrosine phosphatase dephosphorylates PGP to form phosphatidylglycerol (PG). Last, cardiolipin synthase catalyzes the synthesis of cardiolipin by transferring a phosphatidyl group from a second CDP-diacylglycerol to PG. It requires a divalent metal cation cofactor.

Reactions among these elements
1. Dihydroxyacetone phosphate + NADH => Glycerol 3-phosphate + NAD; catalyst: Glycerol-3-phosphate dehydrogenase [NAD(+)], cytoplasmic (Gpd1)
2. Anteisotridecanoyl-CoA + Glycerol 3-phosphate => Coenzyme A + LysoPA(a-13:0/0:0); catalyst: Glycerol-3-phosphate acyltransferase
3. LysoPA(a-13:0/0:0) + Anteisopentacosanoyl-CoA => PA(a-13:0/a-25:0) + Coenzyme A; catalyst: 1-Acyl-sn-glycerol-3-phosphate acyltransferase epsilon
4. Cytidine triphosphate + PA(a-13:0/a-25:0) => Pyrophosphate + CDP-DG(a-13:0/a-25:0); catalyst: Phosphatidate cytidylyltransferase 2
5. CDP-DG(a-13:0/a-25:0) + Glycerol 3-phosphate => PGP(a-13:0/a-25:0) + Cytidine monophosphate; catalyst: CDP-diacylglycerol--glycerol-3-phosphate 3-phosphatidyltransferase, mitochondrial

Proteins
Glycerol-3-phosphate dehydrogenase [NAD(+)], cytoplasmic (Gpd1, P13707); Glycerol-3-phosphate dehydrogenase [NAD(+)], cytoplasmic (Gpd1, Q5DTS5); 1-Acyl-sn-glycerol-3-phosphate acyltransferase epsilon (Agpat5, Q9D1E8); 1-acyl-sn-glycerol-3-phosphate acyltransferase epsilon (Agpat5, Q8CGN6); Phosphatidate cytidylyltransferase 2 (Cds2, Q99L43); Phosphatidate cytidylyltransferase 2 (Cds2, Q6NSU1); CDP-diacylglycerol--glycerol-3-phosphate 3-phosphatidyltransferase, mitochondrial (Pgs1, Q8BHF7); CDP-diacylglycerol--glycerol-3-phosphate 3-phosphatidyltransferase, mitochondrial (Pgs1, Q8R4R7); Phosphatidylglycerophosphatase and protein-tyrosine phosphatase 1 (Ptpmt1, Q66GT5); Phosphatidylglycerophosphatase and protein-tyrosine phosphatase 1 (Ptpmt1, Q9D622); Glycerol-3-phosphate acyltransferase; Cardiolipin synthase

Genes in the diagram
Gpam, Crls1

Metabolites
Anteisopentacosanoyl-CoA; Anteisotridecanoyl-CoA; CDP-DG(a-13:0/a-25:0); CDP-DG(i-22:0/i-16:0); Coenzyme A; Cytidine monophosphate; Cytidine triphosphate; Dihydroxyacetone phosphate; Glycerol 3-phosphate; Hydrogen Ion; LysoPA(a-13:0/0:0); NAD; NADH; PA(a-13:0/a-25:0); PG(16:0/16:0); PGP(a-13:0/a-25:0); Phosphate; Pyrophosphate; Water

References
PMID 3027100, PMID 3755721, PMID 3015943, PMID 1721057, PMID 16682971, PMID 16141072